Organism: Homo sapiens
Category: Metabolite Pathway / Metabolic

Description
A triglyceride (TG, triacylglycerol, TAG, or triacylglyceride) is an ester derived from glycerol and three fatty acids. Triglycerides are the main constituents of body fat in humans and other animals, as well as vegetable fat. They are also present in the blood to enable the bidirectional transference of adipose fat and blood glucose from the liver, and are a major component of human skin oils. (Wikipedia) De novo biosynthesis of triglycerides is also known as the phosphatidic acid pathway, and it is mainly associated with the liver and adipose tissue. All membrane-localized enzymes are coloured dark green in the image. First, dihydroxyacetone phosphate (or glycerone phosphate) from glycolysis is used by the cytosolic enzyme glycerol-3-phosphate dehydrogenase [NAD(+)] to synthesize sn-glycerol 3-phosphate. Second, the mitochondrial outer membrane enzyme glycerol-3-phosphate acyltransferase esterifies an acyl-group to the sn-1 position of sn-glycerol 3-phosphate to form 1-acyl-sn-glycerol 3-phosphate (lysophosphatidic acid or LPA). The next three steps are localized to the endoplasmic reticulum membrane. The enzyme 1-acyl-sn-glycerol-3-phosphate acyltransferase converts LPA into phosphatidic acid (1,2-diacyl-sn-glycerol 3-phosphate) by esterifying an acyl-group to the sn-2 position of the glycerol backbone. Next, magnesium-dependent phosphatidate phosphatase catalyzes the conversion of phosphatidic acid into diacylglycerol. Last, the enzyme diacylglycerol O-acyltransferase synthesizes triacylglycerol from diacylglycerol and a fatty acyl-CoA.

Proteins
Glycerol-3-phosphate acyltransferase 1, mitochondrial (GPAM, Q9HCL2); Glycerol-3-phosphate dehydrogenase [NAD(+)], cytoplasmic (GPD1, P21695); 1-acyl-sn-glycerol-3-phosphate acyltransferase alpha (AGPAT1, Q99943); Diacylglycerol O-acyltransferase 1 (DGAT1, O75907); Phosphatidate phosphatase LPIN1 (LPIN1, Q14693)

Metabolites
Coenzyme A; DG(18:0/20:5(5Z,8Z,11Z,14Z,17Z)/0:0); Dihydroxyacetone phosphate; Eicosapentaenoyl-CoA; Glycerol 3-phosphate; Gondoyl-CoA; Hydrogen Ion; LPA(18:0/0:0); NAD; NADH; PA(18:0/20:5(5Z,8Z,11Z,14Z,17Z)); Phosphate; Stearoyl-CoA; TG(18:0/20:5(5Z,8Z,11Z,14Z,17Z)/20:1(11Z)); Water

Reactions and transport
1. NADH + Dihydroxyacetone phosphate + Hydrogen Ion => NAD + Glycerol 3-phosphate; catalysed by Glycerol-3-phosphate dehydrogenase [NAD(+)], cytoplasmic (GPD1)
2. Stearoyl-CoA + Glycerol 3-phosphate => Coenzyme A + LPA(18:0/0:0); catalysed by Glycerol-3-phosphate acyltransferase 1, mitochondrial (GPAM)
3. Eicosapentaenoyl-CoA + LPA(18:0/0:0) => Coenzyme A + PA(18:0/20:5(5Z,8Z,11Z,14Z,17Z)); catalysed by 1-acyl-sn-glycerol-3-phosphate acyltransferase alpha (AGPAT1)
4. Water + PA(18:0/20:5(5Z,8Z,11Z,14Z,17Z)) => DG(18:0/20:5(5Z,8Z,11Z,14Z,17Z)/0:0) + Phosphate; catalysed by Phosphatidate phosphatase LPIN1 (LPIN1)
5. DG(18:0/20:5(5Z,8Z,11Z,14Z,17Z)/0:0) + Gondoyl-CoA => Coenzyme A + TG(18:0/20:5(5Z,8Z,11Z,14Z,17Z)/20:1(11Z)); catalysed by Diacylglycerol O-acyltransferase 1 (DGAT1)

Linked pathways
Glycolysis via Dihydroxyacetone phosphate

References
PMID 18238778, PMID 21873652, PMID 16214399, PMID 8944226, PMID 24549054, PMID 7772607, PMID 14702039, PMID 17974005

Pathway: De Novo Triacylglycerol Biosynthesis TG(18:0/20:5(5Z,8Z,11Z,14Z,17Z)/20:1(11Z)) (SMP0018799, PW019674)